Path2Models BMID000000141387: Ascorbate and aldarate metabolism
Organism: Bifidobacterium longum subsp. longum (strain BBMN68)
4 reactions and 3 genes.
The model assigns no subsystems; reactions are grouped by the KEGG pathway of their KEGG reaction, so a group may be only a fragment of its pathway. Arrows are two-way because the pipeline did not curate directions.

1. L-ribulose-5-phosphate 4-epimerase, EC 5.1.3.4
   D-xylulose 5-phosphate(2-) ⇌ L-ribulose 5-phosphate(2-)  (intracellular)
   Genes: BBMN68_1035
   KEGG R05850

2. 2,5-dioxopentanoate:NADP+ 5-oxidoreductase, EC 1.2.1.-, 1.2.1.26, 1.2.1.3
   H2O + NADP(+) + 2,5-dioxopentanoate ⇌ 2 H(+) + 2-oxoglutarate + NADPH  (intracellular)
   Genes: BBMN68_872
   KEGG R00264

3. UDP-glucose:NAD+ 6-oxidoreductase, EC 1.1.1.22
   H2O + UDP-D-glucose(2-) + 2 NAD(+) ⇌ 3 H(+) + 2 NADH(2-) + UDP-alpha-D-glucuronate(3-)  (intracellular)
   Genes: BBMN68_1501
   KEGG R00286

4. D-Glucuronolactone:NAD+ oxidoreductase, EC 1.2.1.3
   3 H(+) + NADH(2-) + D-glucarate ⇌ D-glucurono-6,3-lactone + 2 H2O + NAD(+)  (intracellular)
   Genes: BBMN68_872
   KEGG R02957